adenine and adenosine salvage V in an organism or community that the file does not name
Subsystem of L_lactis_NZ9000 (DriesClose/Validation-PaRMMoSaHN), a genome-scale metabolic model of an organism or community that the file does not name. It holds 13 reactions and 3 genes.

- H2O + H+ + Adenosine → NH3 + Inosine in the cytosol. Adenosine aminohydrolase (EC 3.5.4.4), encoded by KDHFCO_01595.
- Phosphate + Inosine ⇌ Ribose 1-phosphate + HYXN in the cytosol. inosine:phosphate alpha-D-ribosyltransferase (EC 2.4.2.1), encoded by KDHFCO_08290.
- Phosphate + Deoxyinosine ⇌ HYXN + deoxyribose-1-phosphate in the cytosol. Deoxyinosine:orthophosphate ribosyltransferase (EC 2.4.2.2, 2.4.2.4), encoded by KDHFCO_05560 or KDHFCO_08290.
- Phosphate + Deoxyguanosine ⇌ Guanine + deoxyribose-1-phosphate in the cytosol. Deoxyguanosine:orthophosphate ribosyltransferase (EC 2.4.2.2, 2.4.2.4), encoded by KDHFCO_05560 or KDHFCO_08290.
- Phosphate + Guanosine ⇌ Ribose 1-phosphate + Guanine in the cytosol. guanosine:phosphate alpha-D-ribosyltransferase (EC 2.4.2.1), encoded by KDHFCO_08290.
- Phosphate + Adenosine ⇌ Adenine + Ribose 1-phosphate in the cytosol. Adenosine:phosphate alpha-D-ribosyltransferase (EC 2.4.2.1), encoded by KDHFCO_08290.
- Phosphate + Deoxyadenosine ⇌ Adenine + deoxyribose-1-phosphate in the cytosol. Deoxyadenosine:orthophosphate ribosyltransferase (EC 2.4.2.1), encoded by KDHFCO_08290.
- Phosphate + Deoxyuridine ⇌ Uracil + deoxyribose-1-phosphate in the cytosol. deoxyuridine:orthophosphate 2-deoxy-D-ribosyltransferase (EC 2.4.2.2, 2.4.2.4), encoded by KDHFCO_05560 or KDHFCO_08290.
- Phosphate + Nebularine ⇌ Ribose 1-phosphate + Purine in the cytosol. purine-nucleoside:phosphate ribosyltransferase (EC 2.4.2.1), encoded by KDHFCO_08290.
- Phosphate + N-Ribosylnicotinamide → H+ + Ribose 1-phosphate + Nicotinamide in the cytosol. N-Ribosylnicotinamide:orthophosphate ribosyltransferase (EC 2.4.2.1), encoded by KDHFCO_08290.
- Phosphate + Nicotinate D-ribonucleoside → H+ + Ribose 1-phosphate + Niacin in the cytosol. Nicotinate D-ribonucleoside:orthophosphate ribosyltransferase (EC 2.4.2.1), encoded by KDHFCO_08290.
- Phosphate + Xanthosine → Ribose 1-phosphate + XAN in the cytosol. Xanthosine:orthophosphate ribosyltransferase (EC 2.4.2.1), encoded by KDHFCO_08290.
- H2O + H+ + Deoxyadenosine → NH3 + Deoxyinosine in the cytosol. Deoxyadenosine aminohydrolase (EC 3.5.4.4), encoded by KDHFCO_01595.

Genes: KDHFCO_01595, KDHFCO_08290, KDHFCO_05560